Pathway: Amino sugar and nucleotide sugar metabolism - Helicobacter pylori Puno135
KEGG pathway heu00520
Organism: Helicobacter pylori Puno135 (Prokaryotes > Bacteria > Campylobacterota > Helicobacter)
Genes are placed on KEGG's reference pathway by orthology. The organism may not use every step.
Class: Metabolism > Glycan biosynthesis and metabolism

UDP-MurNAc biosynthesis, Fru-6P => UDP-MurNAc (module M00995, complete in this genome)
Step 1: D-Fructose 6-phosphate => D-Glucosamine 6-phosphate. L-Glutamine + D-Fructose 6-phosphate <=> L-Glutamate + D-Glucosamine 6-phosphate (R00768, EC 2.6.1.16). Catalysed by glutamine---fructose-6-phosphate transaminase (isomerizing): HPPN135_07725.
Step 2: D-Glucosamine 6-phosphate <=> alpha-D-Glucosamine 1-phosphate. alpha-D-Glucosamine 1-phosphate <=> D-Glucosamine 6-phosphate (R02060, EC 5.4.2.10). Catalysed by phosphoglucosamine mutase: glmM (HPPN135_00380).
Step 3: alpha-D-Glucosamine 1-phosphate => N-Acetyl-alpha-D-glucosamine 1-phosphate. Acetyl-CoA + alpha-D-Glucosamine 1-phosphate <=> CoA + N-Acetyl-alpha-D-glucosamine 1-phosphate (R05332, EC 2.3.1.157). Catalysed by bifunctional UDP-N-acetylglucosamine pyrophosphorylase / glucosamine-1-phosphate N-acetyltransferase: glmU (HPPN135_03355).
Step 4: N-Acetyl-alpha-D-glucosamine 1-phosphate => UDP-N-acetyl-alpha-D-glucosamine. UTP + N-Acetyl-alpha-D-glucosamine 1-phosphate <=> Diphosphate + UDP-N-acetyl-alpha-D-glucosamine (R00416, EC 2.7.7.23). Catalysed by bifunctional UDP-N-acetylglucosamine pyrophosphorylase / glucosamine-1-phosphate N-acetyltransferase: glmU.
Step 5: UDP-N-acetyl-alpha-D-glucosamine => UDP-N-acetyl-3-(1-carboxyvinyl)-D-glucosamine. Phosphoenolpyruvate + UDP-N-acetyl-alpha-D-glucosamine <=> UDP-N-acetyl-3-(1-carboxyvinyl)-D-glucosamine + Orthophosphate (R00660, EC 2.5.1.7). Catalysed by UDP-N-acetylglucosamine 1-carboxyvinyltransferase: HPPN135_03200.
Step 6: UDP-N-acetyl-3-(1-carboxyvinyl)-D-glucosamine => UDP-N-acetylmuramate. UDP-N-acetylmuramate + NAD+ <=> UDP-N-acetyl-3-(1-carboxyvinyl)-D-glucosamine + NADH + H+ (R03191, EC 1.3.1.98). Catalysed by UDP-N-acetylmuramate dehydrogenase: murB (HPPN135_07165). Alternatively: UDP-N-acetylmuramate + NADP+ <=> UDP-N-acetyl-3-(1-carboxyvinyl)-D-glucosamine + NADPH + H+ (R03192, EC 1.3.1.98). Catalysed by UDP-N-acetylmuramate dehydrogenase: murB.

UDP-Glc biosynthesis, Glc => UDP-Glc (module M00549, complete in this genome)
Step 1: alpha-D-Glucose => alpha-D-Glucose 6-phosphate. ATP + alpha-D-Glucose <=> ADP + alpha-D-Glucose 6-phosphate (R01786, EC 2.7.1.2). Catalysed by glucokinase: glk (HPPN135_05630).
Step 2: alpha-D-Glucose 6-phosphate <=> D-Glucose 1-phosphate. D-Glucose 1-phosphate <=> alpha-D-Glucose 6-phosphate (R00959, EC 5.4.2.2). Catalysed by phosphomannomutase / phosphoglucomutase: HPPN135_06550.
Step 3: D-Glucose 1-phosphate <=> UDP-glucose. UTP + D-Glucose 1-phosphate <=> Diphosphate + UDP-glucose (R00289, EC 2.7.7.9). Catalysed by UTP--glucose-1-phosphate uridylyltransferase: HPPN135_03190.

GDP-Man biosynthesis, Man => GDP-Man (module M01015, partly present)
Step 1: D-Mannose => D-Mannose 6-phosphate. Reaction R01326. No gene is listed for this step.
Step 2: D-Mannose 6-phosphate <=> D-Mannose 1-phosphate (R01818, EC 5.4.2.8). Catalysed by phosphomannomutase / phosphoglucomutase: HPPN135_06550.
Step 3: D-Mannose 1-phosphate <=> GDP-mannose. GTP + D-Mannose 1-phosphate <=> Diphosphate + GDP-mannose (R00885, EC 2.7.7.13). Catalysed by mannose-1-phosphate guanylyltransferase: HPPN135_00205.

Further reactions
  UDP-glucose <=> UDP-alpha-D-galactose (R00291, EC 5.1.3.2). Catalysed by UDP-glucose 4-epimerase: HPPN135_05585.
  alpha-D-Glucose 6-phosphate <=> beta-D-Fructose 6-phosphate (R02740, EC 5.3.1.9). Catalysed by glucose-6-phosphate isomerase: pgi (HPPN135_05975).
  alpha-D-Glucose 6-phosphate <=> D-Fructose 6-phosphate (R13199, EC 5.3.1.9). Catalysed by glucose-6-phosphate isomerase: pgi.

Modules complete in this genome
  UDP-Glc biosynthesis, Glc => UDP-Glc (M00549)
  UDP-GlcNAc biosynthesis, prokaryotes, Fru-6P => UDP-GlcNAc (M00909)
  UDP-MurNAc biosynthesis, Fru-6P => UDP-MurNAc (M00995)
